A KEGG organism pathway
Organism: Buchnera aphidicola Bp (Baizongia pistaciae) (Prokaryotes > Bacteria > Enterobacteria > Buchnera)
Projected from a reference pathway through KEGG orthologs, so not all of it need apply to this organism.

Genes
rpoB (bbp_035): DNA-directed RNA polymerase beta chain [K03043; EC 2.7.7.6]
rpoC (bbp_034): DNA-directed RNA polymerase beta' chain [K03046; EC 2.7.7.6]
rpoA (bbp_442): DNA-directed RNA polymerase alpha chain [K03040; EC 2.7.7.6]

This pathway is RNA polymerase - Buchnera aphidicola Bp (Baizongia pistaciae).
KEGG pathway bab03020
Class: Genetic Information Processing > Transcription
